One subsystem of AGORA 1.03 Lactobacillus vaginalis ATCC 49540, a genome-scale metabolic model of Lactobacillus vaginalis ATCC 49540: 12 reactions and 9 genes.

reaction | equation | compartment | EC | gene rule | PMID
NAD Kinase | ATP + NAD+ => ADP + H+ + NADP+ | cytosol | 2.7.1.23 | g.2018.peg.1308 | -
NAD kinase (dTTP) | dTTP + NAD+ => dTDP + H+ + NADP+ | cytosol | 2.7.1.23 | g.2018.peg.1308 | -
NAD Nucleosidase | H2O + NAD+ => ADPribose + H+ + Nicotinamide | cytosol | 3.2.2.5, 3.2.2.6, 3.5.1.- | - | -
nicotinamidase | H2O + Nicotinamide => Nicotinate + Ammonium | cytosol | 3.5.1.19 | g.2018.peg.1705 | -
NAPRTase | H+ + Nicotinate + 5-Phospho-alpha-D-ribose 1-diphosphate => Nicotinate D-ribonucleotide + Diphosphate | cytosol | 2.4.2.11 | g.2018.peg.297 or g.2018.peg.1593 | -
Nicotinate-Nucleotide Adenylyltransferase | ATP + H+ + Nicotinate D-ribonucleotide => Deamino-NAD+ + Diphosphate | cytosol | 2.7.7.1, 2.7.7.18 | 525366.3.peg.1157 | -
NAD synthase (nh3) | ATP + Deamino-NAD+ + Ammonium => AMP + H+ + NAD+ + Diphosphate | cytosol | 6.3.1.5, 6.3.5.1 | 525366.3.peg.1269 | -
NAD Synthase (Glutamine-Hydrolysing) | ATP + Deamino-NAD+ + L-glutamine + H2O => AMP + L-glutamate(1-) + H+ + NAD+ + Diphosphate | cytosol | 6.3.5.1 | - | -
Nicotinate-nucleotide dimethylbenzimidazole phosphoribosyltransferase | 5,6-Dimethylbenzimidazole + Nicotinate D-ribonucleotide => N1-(5-Phospho-alpha-D-ribosyl)-5,6-dimethylbenzimidazole + H+ + Nicotinate | cytosol | 2.4.2.21 | unknown gene | -
nicotinamide-nucleotide adenylyltransferase | ATP + H+ + NMN => NAD+ + Diphosphate | cytosol | 2.7.7.1, 2.7.7.18 | g.2018.peg.362 | -
NMN phosphatase | ADP + H+ + NMN => ATP + N-Ribosylnicotinamide | cytosol | - | g.2018.peg.1261 | -
Nicotinate-Nucleotide Diphosphorylase (Carboxylating) | 2 H+ + 5-Phospho-alpha-D-ribose 1-diphosphate + quinolinate(2-) => CO2 + Nicotinate D-ribonucleotide + Diphosphate | cytosol | 2.4.2.19 | g.2018.peg.246 | -

Subsystem: NAD metabolism